AGORA2 Lactobacillus rhamnosus LRHMDP3: Methionine and cysteine metabolism
Organism: Lactobacillus rhamnosus LRHMDP3
19 reactions and 25 genes.
Reactions are grouped by the subsystem they have in other AGORA2 strains.

- 5 Methyltetrahydropteroyltri L glutamate + S-Adenosyl-L-homocysteine + H+ <=> S-Adenosyl-L-methionine + Tetrahydropteroyltri L glutamate in the cytoplasm. Methyltransferase (EC 2.1.1.-), encoded by LRHMDP3_RS08785.
- 3 S-Adenosyl-L-methionine <=> 3 5-Methylthioadenosine + 4 H+ + Nicotianamine in the cytoplasm. S-adenosyl-L-methionine:S-adenosyl-L-methionine 3-amino-3-carboxypropyltransferase, encoded by LRHMDP3_RS08670.
- S-Adenosyl-L-homocysteine + H2O <=> Adenosine + L-homocysteine in the cytoplasm. Adenosylhomocysteinase (EC 3.3.1.1), encoded by WP_005715911.1 or LRHMDP3_RS0113460.
- L-homocysteine + L-serine => L-cystathionine + H2O in the cytoplasm. Cystathionine Beta-Synthase (EC 4.2.1.22), encoded by 1203259.4.1013_5.peg.
- L-cystathionine + H2O => 2-Oxobutanoate + L-cysteine + Ammonium in the cytoplasm. Cystathionine G-Lyase (EC 4.4.1.1), encoded by LRHMDP3_RS08690.
- L-cysteine + H2O => Hydrogen sulfide + Ammonium + Pyruvate in the cytoplasm. Cysteine Desulfhydrase (EC 4.4.1.1), encoded by LRHMDP3_RS08690 or LRHMDP3_RS06430.
- O-Acetyl-L-serine + Hydrogen sulfide => Acetate + L-cysteine + H+ in the cytoplasm. cysteine synthase (EC 2.5.1.47), encoded by 1203259.4.1013_5.peg.
- O-Acetyl-L-serine + Reduced thioredoxin + thiosulfate(2-) <=> Acetate + L-cysteine + H+ + Sulfite + Oxidized thioredoxin in the cytoplasm. cysteine synthase (Thiosulfate) (EC 2.5.1.47), encoded by LRHMDP3_RS08670.
- L-Methionine Sulfoxide + Reduced thioredoxin <=> H2O + L-methionine + Oxidized thioredoxin in the cytoplasm. L-methionine-S-oxide reductase, reversible (EC 1.8.4.13, 1.8.4.14), encoded by LRHMDP3_RS11765 or LRHMDP3_RS10905.
- ATP + H2O + L-methionine => S-Adenosyl-L-methionine + phosphate + Diphosphate in the cytoplasm. Methionine Adenosyltransferase (EC 2.5.1.6), encoded by LRHMDP3_RS06360.
- 5-Methyltetrahydrofolate + L-homocysteine <=> H+ + L-methionine + 5,6,7,8-Tetrahydrofolate in the cytoplasm. 5-MethyltetrahydrofolateL-homocysteine S-methyltransferase (EC 2.1.1.13), no gene assigned.
- 5 Methyltetrahydropteroyltri L glutamate + L-homocysteine => L-methionine + Tetrahydropteroyltri L glutamate in the cytoplasm. 5 methyltetrahydropteroyltriglutamate homocysteine S methyltransferase (EC 2.1.1.14), encoded by 1203259.4.988_18.peg.
- S-Adenosyl-L-homocysteine + H2O <=> Adenine + S-Ribosyl-L-homocysteine in the cytoplasm. S-adenosylhomocysteine nucleosidase reversible (EC 3.2.2.9), encoded by LRHMDP3_RS11305 and LRHMDP3_RS11305.
- S-Ribosyl-L-homocysteine => 4,5-dihydroxy-2,3-pentanedione + L-homocysteine in the cytoplasm. S-ribosylhomocysteine cleavage enzyme (EC 4.4.1.21), encoded by LRHMDP3_RS09445.
- L-homoserine + Succinyl-CoA => CoA + O-Succinyl-L-homoserine in the cytoplasm. homoserine O-succinyltransferase (EC 2.3.1.46), encoded by 1203259.4.1014.peg.
- 3-Mercaptolactate + NAD+ <=> H+ + 3-mercaptopyruvate + NADH in the cytoplasm. 3-Mercaptolactate:NAD+ Oxidoreductase (EC 1.1.1.27), encoded by LRHMDP3_RS08830 or LRHMDP3_RS04735 or LRHMDP3_RS05035 or LRHMDP3_RS11400 or EL173_RS12990 or WP_005715082.1.
- Acetyl-CoA + L-serine => O-Acetyl-L-serine + CoA in the cytoplasm. Serine acetyltransferase (EC 2.3.1.30), encoded by 1203259.4.620_4.peg or 1203259.4.694_3.peg.
- 2-keto-4-methylthiobutyrate + L-glutamate => 2-Oxoglutarate + L-methionine in the cytoplasm. 2-keto-4-methylthiobutyrate transamination (EC 2.6.1.5, 2.6.1.57), encoded by LRHMDP3_RS10640.
- L-serine => Ammonium + Pyruvate in the cytoplasm. L-Serine Ammonia-Lyase Ec:4.3.1.17, encoded by LRHMDP3_RS10895 and LRHMDP3_RS10890.